Clostridium difficile 630 (csbl/Jenior_CdifficileGENRE_2021): D-Glutamine and D-glutamate metabolism
Organism: Clostridioides difficile 630
4 reactions and 4 genes.
The model file names no subsystems; reactions are grouped by the subsystem or pathway that their identifiers have in BiGG, VMH, KEGG or MetaCyc, so a group may be only a fragment of its pathway.

- L-Glutamate <=> D-Glutamate in the cytosol. glutamate racemase (EC 5.1.1.3), encoded by 272563_._8_._peg_._3732 or 272563_._8_._peg_._2715.
- D-Glutamate <=> H2O + 5-Oxo-D-proline in the cytosol. D-glutamate hydro-lyase (cyclizing; 5-oxo-D-proline-forming) (EC 4.2.1.48), encoded by 272563_._8_._peg_._1927.
- ATP + D-Glutamate + UDP-N-acetylmuramoyl-L-alanine => ADP + Phosphate + H+ + UDP-N-acetylmuramoyl-L-alanyl-D-glutamate in the cytosol. UDP-N-acetylmuramoyl-L-alanine:D-glutamate ligase(ADP-forming) (EC 6.3.2.9), encoded by 272563_._8_._peg_._2777.
- ATP + L-Alanine + UDP-MurNAc => ADP + Phosphate + H+ + UDP-N-acetylmuramoyl-L-alanine in the cytosol. UDP-N-acetylmuramate:L-alanine ligase (ADP-forming) (EC 6.3.2.8), no gene assigned.

Genes: 272563_._8_._peg_._1927, 272563_._8_._peg_._2777, 272563_._8_._peg_._3732, 272563_._8_._peg_._2715